AAA028G02Balanced (celawson87/reverseEcology): Protein Acetylation and Deacetylation in Bacteria|Methylcitrate cycle|Ketoisovalerate oxidoreductase|Pyruvate metabolism II: acetyl-CoA, acetogenesis from pyruvate
Organism: an organism or community that the file does not name
3 reactions and 1 gene.

reaction | equation | compartment | EC | gene rule | PMID
Acetate:CoA ligase (AMP-forming) | CoA + H+ + Acetate + ATP <-> PPi + Acetyl-CoA + AMP | cytoplasm | 6.2.1.1 | AAA028G02_AnnotatedGenome.CDS.1873 | -
Propanoate:CoA ligase (AMP-forming) | H+ + ATP + Propionate -> PPi + Propionyladenylate | cytoplasm | 6.2.1.1, 6.2.1.17 | AAA028G02_AnnotatedGenome.CDS.1873 | -
Propinol adenylate:CoA ligase (AMP-forming) | CoA + Propionyladenylate -> Propionyl-CoA + AMP | cytoplasm | 6.2.1.1, 6.2.1.17 | AAA028G02_AnnotatedGenome.CDS.1873 | -